Gut microbiome atlas model msp_1155, a genome-scale metabolic model of Bifidobacterium angulatum (metagenomic species pangenome msp_1155): subsystems with one or two reactions
The model file names no subsystems; reactions are grouped by the subsystem or pathway that their identifiers have in BiGG, VMH, KEGG or MetaCyc, so a group may be only a fragment of its pathway.

(aminomethyl)phosphonate degradation
1. Pyrophosphate phosphohydrolase (rxn00001), EC 3.6.1.1
   H2O + PPi -> 2 Phosphate + 2 H+  (cytosol)

pyruvate fermentation to acetate and lactate I
1. pyruvate:NAD+ 2-oxidoreductase (CoA-acetylating) (rxn00154), EC 1.2.4.1, 1.8.1.4, 2.3.1.12, 1.2.1.51
   NAD + CoA + Pyruvate -> NADH + CO2 + Acetyl-CoA  (cytosol)

superoxide radicals degradation
1. Superoxide:superoxide oxidoreductase (rxn00206), EC 1.15.1.1
   2 O2- -> O2 + H2O2  (cytosol)

glucose and glucose-1-phosphate degradation
1. D-Glucose-1-phosphate phosphohydrolase (rxn00221), EC 3.1.3.10
   H2O + Glucose-1-phosphate -> Phosphate + D-Glucose + H+  (cytosol)

superpathway of chorismate metabolism
1. GTP 7,8-8,9-dihydrolase (rxn00299), EC 3.5.4.16
   H2O + GTP -> Formate + H+ + 7,8-Dihydroneopterin 3'-triphosphate  (cytosol)

Sulfur metabolism
1. 3'-Phospho-5'-adenylyl sulfate 3'(2')-phosphohydrolase (rxn00360), EC 3.1.3.7
   H2O + 3-phosphoadenylylsulfate -> Phosphate + H+ + APS  (cytosol)
2. Sulfite:oxygen oxidoreductase (rxn00383), EC 1.8.3.1
   H2O + O2 + Sulfite -> H2O2 + Sulfate + H+  (cytosol)

S-methyl-5-thio-alpha-D-ribose 1-phosphate degradation II
1. O-Acetyl-L-homoserine acetate-lyase (adding methanethiol) (rxn00453), EC 2.5.1.49, 4.2.99.10
   MTTL + O-Acetyl-L-homoserine -> Acetate + L-Methionine + H+  (cytosol)

Ubiquinone and other terpenoid-quinone biosynthesis
1. L-Tyrosine:2-oxoglutarate aminotransferase (rxn00527), EC 2.6.1.1, 2.6.1.1, 2.6.1.9, 2.6.1.5, 2.6.1.57, 2.6.1.9
   2-Oxoglutarate + L-Tyrosine <-> L-Glutamate + p-hydroxyphenylpyruvate  (cytosol)
2. 2-succinyl-5-enolpyruvyl-6-hydroxy-3-cyclohexene-1-carboxylate (rxn11702), EC 2.2.1.9
   2-Oxoglutarate + H+ + Isochorismate -> CO2 + 2-Succinyl-5-enolpyruvyl-6-hydroxy-3-cyclohexene-1-carboxylate  (cytosol)

pentose phosphate pathway (oxidative branch) I
1. D-Glucose-6-phosphate:NADP+ 1-oxoreductase (rxn00604), EC 1.1.1.49
   NADP + D-glucose-6-phosphate <-> NADPH + H+ + 6-phospho-D-glucono-1-5-lactone  (cytosol)

beta-alanine biosynthesis II
1. Propanoate:CoA ligase (AMP-forming) (rxn00674), EC 6.2.1.17, 6.2.1.1
   ATP + CoA + H+ + Propionate -> PPi + AMP + Propionyl-CoA  (cytosol)

Biotin metabolism
1. Biotin:CoA ligase (AMP-forming) (rxn00792), EC 6.2.1.11, 6.3.4.9, 6.3.4.10, 6.3.4.11, 6.3.4.15
   PPi + Biotinyl-5-AMP -> ATP + H+ + BIOT  (cytosol)
2. Biotinyl-5'-AMP:apo-[carboxylase] ligase (AMP-forming) (rxn06864), EC 6.3.4.9, 6.3.4.10, 6.3.4.11, 6.3.4.15
   Biotinyl-5-AMP + Apo-[carboxylase] -> AMP + Holo-[carboxylase]  (cytosol)

Fatty acid elongation
1. Acetyl-CoA:acetyl-CoA C-acetyltransferase (rxn00874), EC 2.3.1.9, 2.3.1.16
   CoA + 3-Oxohexanoyl-CoA -> Acetyl-CoA + Butyryl-CoA  (cytosol)

Synthesis and degradation of ketone bodies
1. (S)-3-Hydroxy-3-methylglutaryl-CoA acetoacetate-lyase (rxn00991), EC 4.1.3.4
   HMG-CoA <-> Acetyl-CoA + Acetoacetate  (cytosol)

succinoglycan biosynthesis
1. UDP galactose:undecaprenyl-phosphate galactose phosphotransferase (rxn01119), EC 2.7.8.6
   UDP-galactose + Undecaprenylphosphate <-> UMP + alpha-D-Galactosyl-diphosphoundecaprenol  (cytosol)

D-arabinose degradation II
1. D-Arabinose ketol-isomerase (rxn01152), EC 5.3.1.3
   D-Arabinose <-> D-Ribulose  (cytosol)

L-idonate degradation
1. D-Gluconate:NAD+ 5-oxidoreductase (rxn01276), EC 1.1.1.69
   NADH + H+ + 5-Dehydrogluconate -> NAD + GLCN  (cytosol)
2. D-Gluconate:NADP+ 5-oxidoreductase (rxn01278), EC 1.1.1.69
   NADPH + H+ + 5-Dehydrogluconate -> NADP + GLCN  (cytosol)

L-lysine biosynthesis I
1. L-Aspartate-4-semialdehyde hydro-lyase (adding pyruvate and (rxn01644), EC 4.2.1.52
   Pyruvate + L-Aspartate4-semialdehyde -> 2 H2O + H+ + Dihydrodipicolinate  (cytosol)

C5-Branched dibasic acid metabolism
1. Itaconate:CoA ligase (ADP-forming) (rxn01731), EC 6.2.1.5
   ATP + CoA + Itaconate <-> ADP + Phosphate + Itaconyl-CoA  (cytosol)
2. Succinyl-CoA:citramalate CoA-transferase (rxn01734), EC 2.8.3.7
   Succinyl-CoA + Itaconate <-> Succinate + Itaconyl-CoA  (cytosol)

Polyketide sugar unit biosynthesis
1. dTDP-4-amino-4,6-dideoxy-D-glucose:2-oxoglutarate aminotransferase (rxn01999), EC 2.6.1.33
   2-Oxoglutarate + dTDP-4-amino-4,6-dideoxy-D-glucose -> L-Glutamate + dTDP-4-oxo-6-deoxy-D-glucose  (cytosol)

methylglyoxal degradation VI
1. (R)-Propane-1,2-diol:NAD+ oxidoreductase (rxn02209), EC 1.1.1.77
   NADH + H+ + D-Lactaldehyde -> NAD + (R)-1,2-Propanediol  (cytosol)

Lipopolysaccharide biosynthesis
1. CTP:3-deoxy-D-manno-octulosonate cytidylyltransferase (rxn02405), EC 2.7.7.38
   CTP + KDO -> PPi + CMP-KDO  (cytosol)
2. sedoheptulose 7-phosphate isomerase (rxn03917), EC 5.-.-.-
   Sedoheptulose7-phosphate <-> D-Glycero-D-manno-heptose7-phosphate  (cytosol)

4-hydroxyphenylacetate degradation
1. 5-Oxopent-3-ene-1,2,5-tricarboxylate carboxy-lyase (rxn02884), EC 4.1.1.68
   H+ + 5-Carboxy-2-oxohept-3-enedioate -> CO2 + 2-Oxohept-3-enedioate  (cytosol)

enterobacterial common antigen biosynthesis
1. dTDP-4-amino-4,6-dideoxy-D-galactose:2-oxoglutarate aminotransferase (rxn03066), EC 2.6.1.59, 2.6.1.33
   2-Oxoglutarate + dTDP-4-amino-4,6-dideoxy-D-galactose -> L-Glutamate + dTDP-4-oxo-6-deoxy-D-glucose  (cytosol)
2. UDP-N-acetylglucosamine:undecaprenylphosphate N-acetylglucosamine -1-phosphate transferase (rxn08040), EC 2.7.8.33
   UDP-N-acetylglucosamine + Undecaprenylphosphate <-> UMP + Undecaprenyl diphospho N-acetyl-glucosamine  (cytosol)

lactose degradation II
1. 3-Ketolactose galactohydrolase (rxn03273), EC 3.2.1.23
   H2O + 3-Ketolactose -> beta-D-Glucose + 3-Keto-beta-D-galactose  (cytosol)

Phenylpropanoid biosynthesis
1. beta-D-Glucosyl-2-coumarinate glucohydrolase (rxn03402), EC 3.2.1.21
   H2O + beta-D-Glucosyl-2-coumarinate -> D-Glucose + 2-Coumarinate  (cytosol)
2. S-adenosyl-L-methionine:caffeoyl-CoA 3-O-methyltransferase (rxn04432), EC 2.1.1.104
   S-Adenosyl-L-methionine + 5-Hydroxyferuloyl-CoA <-> S-Adenosyl-homocysteine + H+ + Sinapoyl-CoA  (cytosol)

Chlorocyclohexane and chlorobenzene degradation
1. Chloroacetic acid halidohydrolase (rxn03599), EC 3.8.1.2, 3.8.1.3
   H2O + Chloroacetic acid <-> H+ + Cl- + Glycolate  (cytosol)

Styrene degradation
1. AMID5 (rxn03839), EC 3.5.1.4
   H2O + Acrylamide -> NH3 + Acrylate  (cytosol)
2. phenylacetonitrile aminohydrolase (rxn07645), EC 3.5.5.1
   NH3 + PACT -> 2 H2O + H+ + Benzyl cyanide  (cytosol)

poly(ribitol phosphate) wall teichoic acid biosynthesis I (B. subtilis)
1. UDP-N-acetyl-D-mannosamine:N-acetyl-beta-D- (rxn03852), EC 2.4.1.187
   UDP-N-acetyl-D-mannosamine + Undecaprenyl diphospho N-acetyl-glucosamine <-> UDP + N-Acetyl-beta-D-mannosaminyl-1,4-N-acetyl-D- glucosaminyldiphosphoundecaprenol  (cytosol)

Butirosin and neomycin biosynthesis
1. FMNH2:NAD+ oxidoreductase (rxn03974), EC 1.5.1.29
   NADH + FMN + H+ -> NAD + FMNH2  (cytosol)
2. FMNH2:NADP+ oxidoreductase (rxn03975), EC 1.5.1.29
   NADPH + FMN + H+ -> NADP + FMNH2  (cytosol)

Isoflavonoid biosynthesis
1. vestitone:NADP+ oxidoreductase (rxn04417), EC 1.3.1.45
   NADPH + H+ + 2'-Hydroformononetin <-> NADP + Vestitone  (cytosol)

Biosynthesis of ansamycins
1. sedoheptulose-7-phosphate:D-glyceraldehyde-3-phosphate (rxn04443), EC 2.2.1.1
   ribose-5-phosphate + Aminofructose 6-phosphate -> Sedoheptulose7-phosphate + Iminoerythrose 4-phosphate  (cytosol)

Naphthalene degradation
1. alcohol:NAD+ oxidoreductase (rxn04726), EC 1.1.1.1
   NADH + H+ + 1-Naphthaldehyde -> NAD + 1-Naphthalenemethanol  (cytosol)
2. alcohol:NAD+ oxidoreductase (rxn04736), EC 1.1.1.1
   NADH + H+ + 2-Naphthaldehyde -> NAD + (2-Naphthyl)methanol  (cytosol)

Metabolism of xenobiotics by cytochrome P450
1. 1,2-Dihydronaphthalene-1,2-diol dehydrogenase (rxn04822), EC 1.3.1.20
   NADP + 1,2-Dihydronaphthalene-1,2-diol -> NADPH + H+ + 1,2-Naphthalenediol  (cytosol)

colanic acid building blocks biosynthesis
1. rxn04865, EC 1.1.1.271
   GDP-4-dehydro-D-rhamnose <-> GDP-4-keto-6-L-deoxygalactose  (cytosol)

adenosylcobalamin biosynthesis II (aerobic)
1. S-adenosyl-L-methionine:precorrin-1 C-methyltransferase (rxn05006), EC 2.1.1.107
   S-Adenosyl-homocysteine + H+ + Precorrin 2 -> S-Adenosyl-L-methionine + Precorrin 1  (cytosol)
2. S-adenosyl-L-methionine:uroporphyrinogen-III C-methyltransferase (rxn05005), EC 2.1.1.107
   S-Adenosyl-homocysteine + H+ + Precorrin 1 -> S-Adenosyl-L-methionine + UroporphyrinogenIII  (cytosol)

tetrahydropteridine recycling
1. 5,6,7,8-tetrahydropteridine:NADH+ oxidoreductase (rxn05087), EC 1.5.1.34
   NAD + Tetrahydropteridine -> NADH + H+ + Dihydropteridine  (cytosol)
2. 5,6,7,8-tetrahydropteridine:NADPH+ oxidoreductase (rxn05088), EC 1.5.1.34
   NADP + Tetrahydropteridine -> NADPH + H+ + Dihydropteridine  (cytosol)

long-chain fatty acid activation
1. fatty-acid--CoA ligase (tetradecanoate) (rxn05736), EC 6.2.1.3
   ATP + CoA + H+ + Myristic acid -> PPi + AMP + Myristoyl-CoA  (cytosol)

S-adenosyl-L-methionine cycle I
1. S-(5-deoxy-D-ribos-5-yl)-L-homocysteine homocysteine-lyase (rxn05958), EC 4.4.1.21
   S-Ribosylhomocysteine -> Homocysteine + 4-5-dihydroxy-2-3-pentanedione  (cytosol)

Glycosphingolipid biosynthesis - ganglio series
1. N-Acetyl-D-galactosaminyl-(N-acetylneuraminyl)-D-galactosyl-D- (rxn06737), EC 3.2.1.52
   H2O + GM2 -> N-Acetyl-D-chondrosamine + GM3  (cytosol)

Penicillin and cephalosporin biosynthesis
1. Penicillin hydrolase (rxn07099), EC 3.5.2.6
   H2O + Penam -> H+ + Penicilloic acid  (cytosol)

UREA CYCLE
1. rxn07456, EC 6.3.5.5
   2 ATP + NH3 + H2CO3 -> 2 ADP + Phosphate + H+ + Carbamoylphosphate  (cytosol)

vancomycin resistance I
1. D-Ala-D-Ala dipeptidase (rxn07466), EC 3.4.13.22, 3.4.17.14
   H2O + Ala-Ala <-> 2 D-Alanine  (cytosol)

Biosynthesis of unsaturated fatty acids
1. rxn07573, EC 1.1.1.-
   NADPH + H+ + 3-Oxostearoyl-CoA -> NADP + 3-Hydroxystearoyl-CoA  (cytosol)

Lipoic acid metabolism
1. ATP:lipoate adenylyltransferase (rxn07584), EC 2.7.7.63
   ATP + H+ + Lipoate <-> PPi + Lipoyl-AMP  (cytosol)
2. rxn07585, EC 2.7.7.63
   Lipoyl-AMP + Apoprotein -> AMP + H+ + Protein N6-(lipoyl)lysine  (cytosol)

Tropane, piperidine and pyridine alkaloid biosynthesis
1. (E)-cinnamoyl-CoA:(R)-phenyllactate CoA-transferase (rxn07603), EC 2.8.3.17
   PLCT + (E)-Cinnamoyl-CoA <-> (E)-Cinnamate + (R)-Phenyllactyl-CoA  (cytosol)

superpathway of cytosolic glycolysis (plants), pyruvate dehydrogenase and TCA cycle
1. 2-Oxogluterate dehydrogenase (rxn08094), EC 1.2.4.2, 1.8.1.4, 2.3.1.61
   NAD + CoA + 2-Oxoglutarate -> NADH + CO2 + Succinyl-CoA  (cytosol)

superpathway of fatty acid biosynthesis II (plant)
1. enoyl-[acyl-carrier-protein] reductase (NADH) (n-C16:0) (rxn08392), EC 1.3.1.9
   NADH + H+ + (2E)-Hexadecenoyl-[acp] -> NAD + Palmitoyl-ACP  (cytosol)

superpathway of branched chain amino acid biosynthesis
1. ketol-acid reductoisomerase (2-Acetolactate) (rxn08764), EC 1.1.1.86
   NADPH + H+ + 2-Aceto-2-hydroxybutanoate -> NADP + 2,3-Dihydroxy-3-methylvalerate  (cytosol)

spermine and spermidine degradation I
1. Spermidine acetyltransferase (rxn09264), EC 2.3.1.57
   Acetyl-CoA + Spermidine -> CoA + H+ + N1-Acetylspermidine  (cytosol)

superpathway of phospholipid biosynthesis I (bacteria)
1. stearoyl-glycerol-3-phosphate O-acyltransferase (rxn10204), EC 2.3.1.15
   Glycerol-3-phosphate + strcoa -> CoA + 1-octadecanoyl-sn-glycerol 3-phosphate  (cytosol)

Flavone and flavonol biosynthesis
1. beta-D-glucuronoside glucuronosohydrolase (rxn11513), EC 3.2.1.31
   H2O + Luteolin 7-O-[beta-D-glucuronosyl-(1->2)-beta-D-glucuronide]-4'-O-beta-D- glucuronide -> Glucuronate + Luteolin 7-O-beta-D-diglucuronide  (cytosol)

Retinol metabolism
1. retinol: NADP+ oxidoreductase (rxn11890), EC 1.1.1.-, 1.1.1.300
   NADPH + H+ + Retinal -> NADP + Retinol  (cytosol)
2. rxn11894, EC 1.1.1.-
   NADP + 9-cis-Retinol <-> NADPH + H+ + 9-cis-Retinal  (cytosol)

Phosphonate and phosphinate metabolism
1. acetyl-CoA:demethylphosphinothricin N-acetyltransferase (rxn14043), EC 2.3.1.-, 2.3.1.183
   Acetyl-CoA + Demethylphosphinothricin <-> CoA + N-Adpt  (cytosol)

Chloroalkane and chloroalkene degradation
1. trans-3-Chloro-2-propene-1-ol:NAD+ oxidoreductase (rxn14054), EC 1.1.1.1
   NAD + trans-3-Chloro-2-propene-1-ol <-> NADH + H+ + 3-Chloroallyl aldehyde  (cytosol)
2. cis-3-Chloro-2-propene-1-ol:NAD+ oxidoreductase (rxn14089), EC 1.1.1.1
   NAD + cis-3-Chloro-2-propene-1-ol <-> NADH + H+ + cis-3-Chloroallyl aldehyde  (cytosol)

ketogluconate metabolism
1. 2-dehydro-L-idonate:NADP+ 5-oxidoreductase (rxn14063), EC 1.1.1.274
   NADP + L-Sorbosonate <-> NADPH + H+ + 2,5-diketo-D-gluconate  (cytosol)

Glucosinolate biosynthesis
1. L-methionine:2-oxo-acid aminotransferase (rxn14382), EC 2.6.1.-
   L-Methionine + 2-Oxo acid <-> 4-methylthio 2-oxobutyrate + L-Amino acid  (cytosol)

ATP biosynthesis
1. ATP synthase (four protons for one ATP) (periplasm) (rxn08173), EC 3.6.3.14, 7.1.2.2
   ADP [cytosol] + Phosphate [cytosol] + 4 H+ [extracellularC] -> H2O [cytosol] + ATP [cytosol] + 3 H+ [cytosol]

L-leucine degradation I
1. 4-Methyl-2-oxopentanoate:NAD+ oxidoreductase (rxn01207_1), EC 1.2.1.25
   ADP + Phosphate + Isovaleryl-CoA -> ATP + CoA + Isovaleric acid  (cytosol)